One subsystem of Aliivibrio_sp_A17_bc61_testmultiplegenomes (TheMEMOLab/SalmonMicrobialGenomeAtlas_SMGA), a genome-scale metabolic model of an organism or community that the file does not name: 11 reactions and 9 genes.

reaction | equation | compartment | EC | gene rule | PMID
dihydrodipicolinate synthase | L-Aspartate 4-semialdehyde + Pyruvate => 2,3-Dihydrodipicolinate + 2 H2O + H+ | cytosol | - | Aliivibrio_sp._A17_bc61__testmultiplegenomes.RAST.CDS.1693 | -
dihydrodipicolinate reductase (NADPH) | 2,3-Dihydrodipicolinate + H+ + NADPH => NADP+ + 2,3,4,5-Tetrahydrodipicolinate | cytosol | 1.3.1.26 | Aliivibrio_sp._A17_bc61__testmultiplegenomes.RAST.CDS.96 | -
2,3,4,5-Tetrahydrodipicolinate:NAD+ oxidoreductase | NAD+ + 2,3,4,5-Tetrahydrodipicolinate <=> 2,3-Dihydrodipicolinate + H+ + NADH | cytosol | - | Aliivibrio_sp._A17_bc61__testmultiplegenomes.RAST.CDS.96 | -
tetrahydrodipicolinate succinylase | H2O + Succinyl-CoA + 2,3,4,5-Tetrahydrodipicolinate => CoA + N-Succinyl-2-L-amino-6-oxoheptanedioate | cytosol | 2.3.1.117 | Aliivibrio_sp._A17_bc61__testmultiplegenomes.RAST.CDS.205 or Aliivibrio_sp._A17_bc61__testmultiplegenomes.RAST.CDS.204 | -
succinyldiaminopimelate transaminase | 2-Oxoglutarate + N-Succinyl-LL-2,6-diaminoheptanedioate <=> L-glutamate + N-Succinyl-2-L-amino-6-oxoheptanedioate | cytosol | 2.6.1.17 | - | -
L-2-Amino-6-oxopimelate conversion to 2,3,4,5-Tetrahydrodipicolinate (spontaneous) | L-2-Amino-6-oxopimelate => H2O + H+ + 2,3,4,5-Tetrahydrodipicolinate | cytosol | - | - | -
succinyl-diaminopimelate desuccinylase | H2O + N-Succinyl-LL-2,6-diaminoheptanedioate => LL-2,6-Diaminoheptanedioate + Succinate | cytosol | 3.5.1.18 | Aliivibrio_sp._A17_bc61__testmultiplegenomes.RAST.CDS.1689 | -
diaminopimelate epimerase | LL-2,6-Diaminoheptanedioate <=> meso-2,6-Diaminoheptanedioate | cytosol | 5.1.1.7 | Aliivibrio_sp._A17_bc61__testmultiplegenomes.RAST.CDS.2236 | -
diaminopimelate decarboxylase | meso-2,6-Diaminoheptanedioate + H+ => CO2 + L-lysine | cytosol | 4.1.1.20 | Aliivibrio_sp._A17_bc61__testmultiplegenomes.RAST.CDS.2237 | -
Lysine 2,3-aminomutase (EC 5.4.3.2) | L-lysine <=> (3S)-3,6-Diaminohexanoate | cytosol | 5.4.3.2 | Aliivibrio_sp._A17_bc61__testmultiplegenomes.RAST.CDS.2096 | -
lysine decarboxylase | H+ + L-lysine => 1,5-Diaminopentane + CO2 | cytosol | 4.1.1.18 | Aliivibrio_sp._A17_bc61__testmultiplegenomes.RAST.CDS.1804 | -

Subsystem: Lysine metabolism